A KEGG organism pathway
Organism: Rhodococcus sp. NyZ502 (Prokaryotes > Bacteria > Actinomycetota > Rhodococcus)
The steps and any description are KEGG's general ones. This genome's genes are matched to them by orthology.
Only part of this genome's gene assignments is listed here. (part 4 of 4)

[Further reactions]
* 2-Oxoglutarate <=> Succinyl-CoA. 2-Oxoglutarate + CoA + NAD+ <=> Succinyl-CoA + CO2 + NADH + H+ (R08549, EC 1.2.1.105). Catalysed by dihydrolipoyl dehydrogenase: lpdA.
* D-Glutamate <=> D-Glutamine. D-Glutamine + H2O <=> D-Glutamate + Ammonia (R01579, EC 3.5.1.2). Catalysed by glutaminase: glsA; phosphoribosylformylglycinamidine synthase subunit PurQ / glutaminase: purQ.
* 2-Hydroxy-2,4-pentadienoate <=> 2-Hydroxy-6-oxonona-2,4-diene-1,9-dioate. 2-Hydroxy-2,4-pentadienoate + Succinate <=> 2-Hydroxy-6-oxonona-2,4-diene-1,9-dioate + H2O (R02603, EC 3.7.1.14). Catalysed by 2-hydroxy-6-oxonona-2,4-dienedioate hydrolase: ACBG85_01850.
* (S)-3-Hydroxyisobutyrate <=> (S)-Methylmalonate semialdehyde. (S)-3-Hydroxyisobutyrate + NAD+ <=> (S)-Methylmalonate semialdehyde + NADH + H+ (R05066, EC 1.1.1.31). Catalysed by 3-hydroxyisobutyrate dehydrogenase: mmsB (ACBG85_18745).
* (S)-Methylmalonate semialdehyde <=> L-3-Aminoisobutanoate. L-3-Aminoisobutanoate + 2-Oxoglutarate <=> (S)-Methylmalonate semialdehyde + L-Glutamate (R04188, EC 2.6.1.22). Catalysed by 4-aminobutyrate aminotransferase / (S)-3-amino-2-methylpropionate transaminase / 5-aminovalerate transaminase: gabT.
* 2-Phenylacetamide <=> Phenylacetic acid. 2-Phenylacetamide + H2O <=> Phenylacetic acid + Ammonia (R02540, EC 3.5.1.4). Catalysed by amidase: ACBG85_17570.
* L-Phenylalanine <=> 2-Phenylacetamide. L-Phenylalanine + Oxygen <=> 2-Phenylacetamide + CO2 (R00698, EC 1.11.1.21). Catalysed by catalase-peroxidase: katG (ACBG85_06090).
* Mandelonitrile <=> Prunasin. Prunasin + H2O <=> Mandelonitrile + D-Glucose (R02558, EC 3.2.1.21). Catalysed by beta-glucosidase: ACBG85_17975.
* Prunasin <=> Amygdalin. Prunasin + D-Glucose <=> Amygdalin + H2O (R02985, EC 3.2.1.21). Catalysed by beta-glucosidase: ACBG85_17975.
* Quercetin <=> Isoquercitrin. Isoquercitrin + H2O <=> Quercetin + beta-D-Glucose (R13065, EC 3.2.1.21). Catalysed by beta-glucosidase: ACBG85_17975.
* 4-Coumaryl alcohol <=> p-Hydroxyphenyl lignin (R04007, EC 1.11.1.21). Catalysed by catalase-peroxidase: katG.
* Coniferyl alcohol <=> Guaiacyl lignin (R02596, EC 1.11.1.21). Catalysed by catalase-peroxidase: katG.
* Sinapyl alcohol <=> Syringyl lignin (R03919, EC 1.11.1.21). Catalysed by catalase-peroxidase: katG.
* Itaconate <=> Itaconyl-CoA. ATP + Itaconate + CoA <=> ADP + Orthophosphate + Itaconyl-CoA (R02404, EC 6.2.1.5). Catalysed by succinyl-CoA synthetase alpha subunit: sucD; succinyl-CoA synthetase beta subunit: sucC.
* 2-Deoxy-5-keto-D-gluconic acid 6-phosphate <=> 2-Deoxy-5-keto-D-gluconic acid. 2-Deoxy-5-keto-D-gluconic acid + ATP <=> 2-Deoxy-5-keto-D-gluconic acid 6-phosphate + ADP (R05661, EC 2.7.1.92). Catalysed by 5-dehydro-2-deoxygluconokinase: iolC (ACBG85_10085).
* GTP <=> Guanosine 3'-diphosphate 5'-triphosphate. ATP + GTP <=> AMP + Guanosine 3'-diphosphate 5'-triphosphate (R00429, EC 2.7.6.5). Catalysed by GTP diphosphokinase / guanosine-3',5'-bis(diphosphate) 3'-diphosphatase: ACBG85_13715.
* Guanosine 3',5'-bis(diphosphate) <=> GDP. Guanosine 3',5'-bis(diphosphate) + H2O <=> GDP + Diphosphate (R00336, EC 3.1.7.2). Catalysed by GTP diphosphokinase / guanosine-3',5'-bis(diphosphate) 3'-diphosphatase: ACBG85_13715.
* GDP <=> GTP. GTP + Pyruvate <=> GDP + Phosphoenolpyruvate (R00430, EC 2.7.1.40). Catalysed by pyruvate kinase: pyk.
* Guanine <=> GMP. GMP + Diphosphate <=> Guanine + 5-Phospho-alpha-D-ribose 1-diphosphate (R01229, EC 2.4.2.8). Catalysed by hypoxanthine phosphoribosyltransferase: hpt (ACBG85_03475).
* Xanthine <=> Xanthosine 5'-phosphate. Xanthosine 5'-phosphate + Diphosphate <=> Xanthine + 5-Phospho-alpha-D-ribose 1-diphosphate (R02142, EC 2.4.2.8). Catalysed by hypoxanthine phosphoribosyltransferase: hpt.
* dGTP <=> dGMP. dGTP + H2O <=> dGMP + Diphosphate (R01855, EC 3.6.1.-). Catalysed by XTP/dITP diphosphohydrolase: rdgB (ACBG85_18355).
* Tetrahydrofolate <=> 10-Formyltetrahydrofolate. 10-Formyltetrahydrofolate + H2O <=> Formate + Tetrahydrofolate (R00944, EC 3.5.1.10). Catalysed by formyltetrahydrofolate deformylase: purU (ACBG85_07945).
* Tetrahydrofolate <=> 5,10-Methenyltetrahydrofolate. 5'-Phosphoribosylglycinamide + 5,10-Methenyltetrahydrofolate + H2O <=> 5'-Phosphoribosyl-N-formylglycinamide + Tetrahydrofolate (R04326, EC 2.1.2.2). Catalysed by phosphoribosylglycinamide formyltransferase 1: purN.
* dATP <=> dADP. dATP + Pyruvate <=> dADP + Phosphoenolpyruvate (R01138, EC 2.7.1.40). Catalysed by pyruvate kinase: pyk.
* Dimethyl sulfone <=> Methanesulfonic acid. Dimethyl sulfone + 2 Reduced FMN + 2 Oxygen <=> Methanesulfonic acid + Formaldehyde + 2 FMN + 2 H2O (R10203, EC 1.14.14.35). Catalysed by dimethylsulfone monooxygenase: sfnG (ACBG85_26300).
* Cob(I)yrinate a,c diamide <=> Adenosyl cobyrinate a,c diamide. Cob(I)yrinate a,c diamide + ATP <=> Adenosyl cobyrinate a,c diamide + Triphosphate (R05220, EC 2.5.1.17). Catalysed by cob(I)alamin adenosyltransferase: cobO.
* IMP <=> Hypoxanthine. IMP + Diphosphate <=> Hypoxanthine + 5-Phospho-alpha-D-ribose 1-diphosphate (R01132, EC 2.4.2.8). Catalysed by hypoxanthine phosphoribosyltransferase: hpt.
* Dimethylallyl diphosphate <=> tRNA containing 6-isopentenyladenosine. Dimethylallyl diphosphate + tRNA adenine <=> Diphosphate + tRNA containing 6-isopentenyladenosine (R01122, EC 2.5.1.75). Catalysed by tRNA dimethylallyltransferase: miaA (ACBG85_13065).
* 3-Methyl-2-oxobutanoic acid <=> L-Valine. L-Valine + H2O + NAD+ <=> 3-Methyl-2-oxobutanoic acid + Ammonia + NADH + H+ (R01434, EC 1.4.1.23). Catalysed by valine dehydrogenase (NAD+): ACBG85_19005.
* 3-Methyl-2-oxobutanoic acid <=> [Dihydrolipoyllysine-residue (2-methylpropanoyl)transferase] S-(2-methylpropanoyl)dihydrolipoyllysine. 3-Methyl-2-oxobutanoic acid + Enzyme N6-(lipoyl)lysine <=> [Dihydrolipoyllysine-residue (2-methylpropanoyl)transferase] S-(2-methylpropanoyl)dihydrolipoyllysine + CO2 (R01701, EC 1.2.4.4). Catalysed by 2-oxoisovalerate dehydrogenase E1 component subunit alpha: pdhA; 2-oxoisovalerate dehydrogenase E1 component subunit beta: ACBG85_28720.
* 2-Oxobutanoate <=> 2-(alpha-Hydroxypropyl)thiamine diphosphate. 2-Oxobutanoate + Thiamin diphosphate <=> 2-(alpha-Hydroxypropyl)thiamine diphosphate + CO2 (R10996, EC 1.2.4.4). Catalysed by 2-oxoisovalerate dehydrogenase E1 component subunit alpha: pdhA; 2-oxoisovalerate dehydrogenase E1 component subunit beta: ACBG85_28720.
* 2-(alpha-Hydroxypropyl)thiamine diphosphate <=> Enzyme N6-(S-propyldihydrolipoyl)lysine. 2-(alpha-Hydroxypropyl)thiamine diphosphate + Enzyme N6-(lipoyl)lysine <=> Enzyme N6-(S-propyldihydrolipoyl)lysine + Thiamin diphosphate (R10997, EC 1.2.4.4). Catalysed by 2-oxoisovalerate dehydrogenase E1 component subunit alpha: pdhA; 2-oxoisovalerate dehydrogenase E1 component subunit beta: ACBG85_28720.
* (S)-3-Methyl-2-oxopentanoic acid <=> [Dihydrolipoyllysine-residue (2-methylpropanoyl)transferase] S-(2-methylbutanoyl)dihydrolipoyllysine. (S)-3-Methyl-2-oxopentanoic acid + Enzyme N6-(lipoyl)lysine <=> [Dihydrolipoyllysine-residue (2-methylpropanoyl)transferase] S-(2-methylbutanoyl)dihydrolipoyllysine + CO2 (R04225, EC 1.2.4.4). Catalysed by 2-oxoisovalerate dehydrogenase E1 component subunit alpha: pdhA; 2-oxoisovalerate dehydrogenase E1 component subunit beta: ACBG85_28720.
* D-Fructose 1-phosphate <=> Glycerone phosphate. D-Fructose 1-phosphate <=> Glycerone phosphate + D-Glyceraldehyde (R02568, EC 4.1.2.13). Catalysed by fructose-bisphosphate aldolase, class II: fbaA.
* D-Fructose 1-phosphate <=> D-Fructose 1,6-bisphosphate. ATP + D-Fructose 1-phosphate <=> ADP + D-Fructose 1,6-bisphosphate (R13203, EC 2.7.1.56). Catalysed by 1-phosphofructokinase: ACBG85_13105.
* beta-D-Glucose <=> beta-D-Glucose 6-phosphate. Polyphosphate + beta-D-Glucose <=> Polyphosphate + beta-D-Glucose 6-phosphate (R02187, EC 2.7.1.63). Catalysed by polyphosphate glucokinase: ppgK.
* CDP <=> CMP. ATP + CMP <=> ADP + CDP (R00512, EC 2.7.4.25). Catalysed by CMP/dCMP kinase: cmk (ACBG85_15315).
* dCTP <=> dUTP. dCTP + H2O <=> dUTP + Ammonia (R02325, EC 3.5.4.13). Catalysed by dCTP deaminase: dcd (ACBG85_06270).
* L-Serine <=> 5,10-Methylenetetrahydromethanopterin. L-Serine + 5,6,7,8-Tetrahydromethanopterin <=> 5,10-Methylenetetrahydromethanopterin + Glycine + H2O (R09099, EC 2.1.2.1). Catalysed by glycine hydroxymethyltransferase: glyA.
* Uroporphyrinogen I <=> Coproporphyrinogen I. Uroporphyrinogen I <=> Coproporphyrinogen I + 4 CO2 (R04972, EC 4.1.1.37). Catalysed by uroporphyrinogen decarboxylase: hemE.
* Hydroxyproline <=> L-1-Pyrroline-3-hydroxy-5-carboxylate. Hydroxyproline + NAD+ <=> L-1-Pyrroline-3-hydroxy-5-carboxylate + NADH + H+ (R03291, EC 1.5.1.2). Catalysed by pyrroline-5-carboxylate reductase: proC.
* Hydroxyproline <=> L-1-Pyrroline-3-hydroxy-5-carboxylate. Hydroxyproline + NADP+ <=> L-1-Pyrroline-3-hydroxy-5-carboxylate + NADPH + H+ (R03293, EC 1.5.1.2). Catalysed by pyrroline-5-carboxylate reductase: proC.
* alpha-D-Ribose 1-phosphate <=> D-Ribose 5-phosphate (R01057, EC 5.4.2.2). Catalysed by phosphoglucomutase: pgm.
* UMP <=> Uracil. UMP + Diphosphate <=> Uracil + 5-Phospho-alpha-D-ribose 1-diphosphate (R00966, EC 2.4.2.9). Catalysed by uracil phosphoribosyltransferase: upp (ACBG85_10240), upp (ACBG85_28350); pyrimidine operon attenuation protein / uracil phosphoribosyltransferase: pyrR (ACBG85_14045).
* myo-Inositol <=> 2,4,6/3,5-Pentahydroxycyclohexanone. myo-Inositol + NAD+ <=> 2,4,6/3,5-Pentahydroxycyclohexanone + NADH + H+ (R01183, EC 1.1.1.18). Catalysed by myo-inositol 2-dehydrogenase / D-chiro-inositol 1-dehydrogenase: ACBG85_10165.
* UDP-N-acetylmuramoyl-L-alanyl-gamma-D-glutamyl-meso-2,6-diaminopimelate <=> UDP-N-acetylmuramoyl-L-alanyl-D-glutamyl-6-carboxy-L-lysyl-D-alanyl-D-alanine. ATP + UDP-N-acetylmuramoyl-L-alanyl-gamma-D-glutamyl-meso-2,6-diaminopimelate + D-Alanyl-D-alanine <=> ADP + Orthophosphate + UDP-N-acetylmuramoyl-L-alanyl-D-glutamyl-6-carboxy-L-lysyl-D-alanyl-D-alanine (R04617, EC 6.3.2.10). Catalysed by UDP-N-acetylmuramoyl-tripeptide--D-alanyl-D-alanine ligase: murF (ACBG85_16650).
* Undecaprenyl-diphospho-N-acetylmuramoyl-L-alanyl-D-glutamyl-meso-2,6-diaminopimeloyl-D-alanyl-D-alanine <=> Undecaprenyl-diphospho-N-acetylmuramoyl-(N-acetylglucosamine)-L-alanyl-D-glutamyl-meso-2,6-diaminopimeloyl-D-alanyl-D-alanine. Undecaprenyl-diphospho-N-acetylmuramoyl-L-alanyl-D-glutamyl-meso-2,6-diaminopimeloyl-D-alanyl-D-alanine + UDP-N-acetyl-alpha-D-glucosamine <=> Undecaprenyl-diphospho-N-acetylmuramoyl-(N-acetylglucosamine)-L-alanyl-D-glutamyl-meso-2,6-diaminopimeloyl-D-alanyl-D-alanine + UDP (R05032, EC 2.4.1.227). Catalysed by UDP-N-acetylglucosamine--N-acetylmuramyl-(pentapeptide) pyrophosphoryl-undecaprenol N-acetylglucosamine transferase: murG (ACBG85_16630).
* alpha,alpha'-Trehalose 6-phosphate <=> alpha,alpha-Trehalose. alpha,alpha'-Trehalose 6-phosphate + H2O <=> alpha,alpha-Trehalose + Orthophosphate (R02778, EC 3.1.3.12). Catalysed by trehalose 6-phosphate phosphatase: otsB (ACBG85_13760).
* Cellobiose <=> D-Glucose. Cellobiose + H2O <=> 2 D-Glucose (R00306, EC 3.2.1.21). Catalysed by beta-glucosidase: ACBG85_17975.
* Cellodextrin <=> Cellobiose. Cellodextrin + (n-2) H2O <=> (n-2) D-Glucose + Cellobiose (R02887, EC 3.2.1.21). Catalysed by beta-glucosidase: ACBG85_17975.
* beta-D-Glucoside <=> D-Glucose. beta-D-Glucoside + H2O <=> D-Glucose + ROH (R03527, EC 3.2.1.21). Catalysed by beta-glucosidase: ACBG85_17975.
* Toluate <=> cis-1,2-Dihydroxy-4-methylcyclohexa-3,5-diene-1-carboxylate. Toluate + Oxygen + NADPH + H+ <=> cis-1,2-Dihydroxy-4-methylcyclohexa-3,5-diene-1-carboxylate + NADP+ (R05291, EC 1.14.12.-). Catalysed by benzoate/toluate 1,2-dioxygenase subunit alpha: benA; benzoate/toluate 1,2-dioxygenase subunit beta: benB; benzoate/toluate 1,2-dioxygenase reductase component: benC.
* (Indol-3-yl)acetamide <=> Indole-3-acetate. (Indol-3-yl)acetamide + H2O <=> Indole-3-acetate + Ammonia (R03096, EC 3.5.1.4). Catalysed by amidase: ACBG85_17570.
* (Indol-3-yl)acetamide <=> 3-Indoleacetonitrile. (Indol-3-yl)acetamide <=> 3-Indoleacetonitrile + H2O (R04020, EC 4.2.1.84). Catalysed by nitrile hydratase subunit alpha: nthA (ACBG85_28550); nitrile hydratase subunit beta: nthB (ACBG85_28555).
* Phenylacetyl-CoA <=> Phenylacetic acid. Phenylacetyl-CoA + H2O <=> Phenylacetic acid + CoA (R09840, EC 3.1.2.-). Catalysed by acyl-CoA thioesterase: paaI (ACBG85_26515).
* L-Formylkynurenine <=> Formylanthranilate. L-Formylkynurenine + H2O <=> Formylanthranilate + L-Alanine (R03936, EC 3.7.1.3). Catalysed by kynureninase: kynU.
* Anthranilate <=> L-Kynurenine. L-Kynurenine + H2O <=> Anthranilate + L-Alanine (R00987, EC 3.7.1.3). Catalysed by kynureninase: kynU.
* 3-Hydroxyanthranilate <=> Cinnavalininate. 2 3-Hydroxyanthranilate + 4 Oxygen <=> Cinnavalininate + 2 Superoxide + 2 Hydrogen peroxide + 2 H+ (R02670, EC 1.11.1.21). Catalysed by catalase-peroxidase: katG.
* Nicotinate D-ribonucleotide <=> Deamino-NAD+. Deamino-NAD+ + H2O <=> AMP + Nicotinate D-ribonucleotide (R03004, EC 3.6.1.22). Catalysed by NAD+ diphosphatase: nudC (ACBG85_11000).
* NAD+ <=> NADP+. NADPH + NAD+ <=> NADP+ + NADH (R00112, EC 1.6.1.1). Catalysed by NAD(P) transhydrogenase: sthA (ACBG85_22580).
* dGDP <=> dGTP. dGTP + Pyruvate <=> dGDP + Phosphoenolpyruvate (R01858, EC 2.7.1.40). Catalysed by pyruvate kinase: pyk.
* dCDP <=> dCMP. ATP + dCMP <=> ADP + dCDP (R01665, EC 2.7.4.25). Catalysed by CMP/dCMP kinase: cmk.
* Links Enzyme N6-(lipoyl)lysine + 4-Methyl-2-oxopentanoate and [Dihydrolipoyllysine-residue (2-methylpropanoyl)transferase] S-(3-methylbutanoyl)dihydrolipoyllysine. 4-Methyl-2-oxopentanoate + Enzyme N6-(lipoyl)lysine <=> [Dihydrolipoyllysine-residue (2-methylpropanoyl)transferase] S-(3-methylbutanoyl)dihydrolipoyllysine + CO2 (R01702, EC 1.2.4.4). Catalysed by 2-oxoisovalerate dehydrogenase E1 component subunit alpha: pdhA; 2-oxoisovalerate dehydrogenase E1 component subunit beta: ACBG85_28720.
* L-Alanine <=> D-Alanine (R00401, EC 5.1.1.1). Catalysed by alanine racemase: alr (ACBG85_09510).
* (1R,6S)-1,6-Dihydroxycyclohexa-2,4-diene-1-carboxylate <=> Benzoate. Benzoate + NADPH + H+ + Oxygen <=> (1R,6S)-1,6-Dihydroxycyclohexa-2,4-diene-1-carboxylate + NADP+ (R05622, EC 1.14.12.10). Catalysed by benzoate/toluate 1,2-dioxygenase subunit alpha: benA; benzoate/toluate 1,2-dioxygenase subunit beta: benB; benzoate/toluate 1,2-dioxygenase reductase component: benC.
* L-Citrulline <=> L-Arginine. L-Arginine + H2O <=> L-Citrulline + Ammonia (R00552, EC 3.5.3.6). Catalysed by arginine deiminase: arcA (ACBG85_20850).
* 4-Guanidinobutanamide <=> 4-Guanidinobutanoate. 4-Guanidinobutanamide + H2O <=> 4-Guanidinobutanoate + Ammonia (R03180, EC 3.5.1.4). Catalysed by amidase: ACBG85_17570.
* Indole <=> L-Tryptophan. L-Serine + Indole <=> L-Tryptophan + H2O (R00674, EC 4.2.1.20). Catalysed by tryptophan synthase alpha chain: trpA; tryptophan synthase beta chain: ACBG85_04305.
* Pyridoxamine phosphate <=> Pyridoxamine. ATP + Pyridoxamine <=> ADP + Pyridoxamine phosphate (R02493, EC 2.7.1.35). Catalysed by pyridoxine kinase: thiD.
* D-Gluconic acid <=> 6-Phospho-D-gluconate. ATP + D-Gluconic acid <=> ADP + 6-Phospho-D-gluconate (R01737, EC 2.7.1.12). Catalysed by gluconokinase: ACBG85_25240.
* Androstenedione <=> Androsta-1,4-diene-3,17-dione. Androstenedione + Acceptor <=> Androsta-1,4-diene-3,17-dione + Reduced acceptor (R09884, EC 1.3.99.4). Catalysed by 3-oxosteroid 1-dehydrogenase: kstD (ACBG85_04060).
* 3,4-Dihydroxy-9,10-secoandrosta-1,3,5(10)-triene-9,17-dione <=> 3-Hydroxy-5,9,17-trioxo-4,5:9,10-disecoandrosta-1(10),2-dien-4-oate. 3,4-Dihydroxy-9,10-secoandrosta-1,3,5(10)-triene-9,17-dione + Oxygen <=> 3-Hydroxy-5,9,17-trioxo-4,5:9,10-disecoandrosta-1(10),2-dien-4-oate (R04597, EC 1.13.11.25). Catalysed by 3,4-dihydroxy-9,10-secoandrosta-1,3,5(10)-triene-9,17-dione 4,5-dioxygenase: hsaC (ACBG85_04155), bphC (ACBG85_06870), bphC (ACBG85_24470).
* 7,8-Diaminononanoate <=> 8-Amino-7-(carboxyamino)nonanoate. 7,8-Diaminononanoate + CO2 <=> 8-Amino-7-(carboxyamino)nonanoate (R12933, EC 6.3.3.3). Catalysed by dethiobiotin synthetase: bioD.
* 3-Oxopimeloyl-CoA <=> Glutaryl-CoA. 3-Oxopimeloyl-CoA + CoA <=> Glutaryl-CoA + Acetyl-CoA (R05586, EC 2.3.1.16). Catalysed by acetyl-CoA acyltransferase: ACBG85_02215, ACBG85_07085, ACBG85_24215, ACBG85_26910, ACBG85_29355.
* (S)-Allantoin <=> (R)(-)-Allantoin (R03925, EC 5.1.99.3). Catalysed by allantoin racemase: ACBG85_22655.
* Urea-1-carboxylate <=> CO2. Urea-1-carboxylate + H2O <=> 2 CO2 + 2 Ammonia (R00005, EC 3.5.1.54). Catalysed by allophanate hydrolase: atzF (ACBG85_07730).
* Naringenin <=> Naringenin 7-O-beta-D-glucoside. Naringenin 7-O-beta-D-glucoside + H2O <=> Naringenin + beta-D-Glucose (R13081, EC 3.2.1.21). Catalysed by beta-glucosidase: ACBG85_17975.
* (S)-4-Hydroxymandelonitrile <=> Dhurrin. Dhurrin + H2O <=> (S)-4-Hydroxymandelonitrile + beta-D-Glucose (R10035, EC 3.2.1.21). Catalysed by beta-glucosidase: ACBG85_17975.
* Reduced FMN <=> Dimethylbenzimidazole. Reduced FMN + Oxygen <=> Dimethylbenzimidazole + D-Erythrose 4-phosphate + H2O (R09083, EC 1.13.11.79). Catalysed by 5,6-dimethylbenzimidazole synthase: bluB (ACBG85_11295).
* sn-Glycerol 3-phosphate <=> Glycerol. ATP + Glycerol <=> ADP + sn-Glycerol 3-phosphate (R00847, EC 2.7.1.30). Catalysed by glycerol kinase: glpK (ACBG85_10310), glpK (ACBG85_21905).
* N-Acetyl-D-glucosamine 6-phosphate <=> N-Acetylmuramic acid 6-phosphate. (R)-Lactate + N-Acetyl-D-glucosamine 6-phosphate <=> N-Acetylmuramic acid 6-phosphate + H2O (R08555, EC 4.2.1.126). Catalysed by N-acetylmuramic acid 6-phosphate etherase: murQ (ACBG85_06060).
* Ethanolamine <=> Acetaldehyde. Ethanolamine <=> Acetaldehyde + Ammonia (R00749, EC 4.3.1.7). Catalysed by ethanolamine ammonia-lyase small subunit: eutC (ACBG85_09055).
* CDP-diacylglycerol <=> Phosphatidylglycerophosphate. CDP-diacylglycerol + sn-Glycerol 3-phosphate <=> CMP + Phosphatidylglycerophosphate (R01801, EC 2.7.8.5). Catalysed by CDP-diacylglycerol---glycerol-3-phosphate 3-phosphatidyltransferase: pgsA (ACBG85_12945).
* D-Glucose 6-phosphate <=> D-Fructose 6-phosphate (R00771, EC 5.3.1.9). Catalysed by glucose-6-phosphate isomerase: pgi.
* D-Glucose 6-phosphate <=> 1D-myo-Inositol 3-phosphate (R07324, EC 5.5.1.4). Catalysed by myo-inositol-1-phosphate synthase: ACBG85_28160.
* D-Ornithine <=> D-Arginine. D-Arginine + H2O <=> D-Ornithine + Urea (R02458, EC 3.5.3.10). Catalysed by guanidinobutyrase / D-arginase: speB (ACBG85_03060).
* Cys-Gly <=> Glycine + L-Cysteine. Cys-Gly + H2O <=> L-Cysteine + Glycine (R00899, EC 3.4.11.2). Catalysed by aminopeptidase N: pepN (ACBG85_15220), pepN (ACBG85_18045).
* R-S-Cysteinylglycine <=> S-Substituted L-cysteine. R-S-Cysteinylglycine + H2O <=> S-Substituted L-cysteine + Glycine (R04951, EC 3.4.11.2). Catalysed by aminopeptidase N: pepN.
* Peptide <=> L-Proline. Peptide + H2O <=> L-Proline + Peptide (R00135, EC 3.4.11.5). Catalysed by proline iminopeptidase: pip (ACBG85_17180), pip (ACBG85_27105).
* Formamide <=> Ammonia. Formamide + H2O <=> Formate + Ammonia (R00524, EC 3.5.1.49). Catalysed by formamidase: fmdA (ACBG85_07840).
* L-Asparagine <=> L-Aspartate. ATP + L-Aspartate + L-Glutamine + H2O <=> AMP + Diphosphate + L-Asparagine + L-Glutamate (R00578, EC 6.3.5.4). Catalysed by asparagine synthase (glutamine-hydrolysing): asnB (ACBG85_16870).
* ITP <=> IMP. ITP + H2O <=> IMP + Diphosphate (R00720, EC 3.6.1.66). Catalysed by XTP/dITP diphosphohydrolase: rdgB.
* ITP <=> IDP. ATP + IDP <=> ADP + ITP (R00722, EC 2.7.4.6). Catalysed by nucleoside-diphosphate kinase: ndk.
* Cob(I)alamin <=> Cobamide coenzyme. ATP + Cob(I)alamin <=> Triphosphate + Cobamide coenzyme (R01492, EC 2.5.1.17). Catalysed by cob(I)alamin adenosyltransferase: cobO.
* Nicotinamide D-ribonucleotide <=> NAD+. NAD+ + H2O <=> AMP + Nicotinamide D-ribonucleotide (R00103, EC 3.6.1.22). Catalysed by NAD+ diphosphatase: nudC.
* Nicotinamide D-ribonucleotide <=> NAD+. ATP + Nicotinamide D-ribonucleotide <=> Diphosphate + NAD+ (R00137, EC 2.7.7.18). Catalysed by nicotinate-nucleotide adenylyltransferase: nadD.
* beta-D-Fructose 6-phosphate <=> alpha-D-Glucose 6-phosphate. alpha-D-Glucose 6-phosphate <=> beta-D-Fructose 6-phosphate (R02740, EC 5.3.1.9). Catalysed by glucose-6-phosphate isomerase: pgi.
* UDP-N-acetylmuramoyl-L-alanine <=> UDP-N-acetylmuramoyl-L-alanyl-D-glutamate. ATP + UDP-N-acetylmuramoyl-L-alanine + D-Glutamate <=> ADP + Orthophosphate + UDP-N-acetylmuramoyl-L-alanyl-D-glutamate (R02783, EC 6.3.2.9). Catalysed by UDP-N-acetylmuramoylalanine--D-glutamate ligase: murD (ACBG85_16640).
* UDP-N-acetylmuramoyl-L-alanyl-gamma-D-glutamyl-L-lysine <=> UDPMurNAc(oyl-L-Ala-D-gamma-Glu-L-Lys-D-Ala-D-Ala). ATP + UDP-N-acetylmuramoyl-L-alanyl-gamma-D-glutamyl-L-lysine + D-Alanyl-D-alanine <=> ADP + Orthophosphate + UDPMurNAc(oyl-L-Ala-D-gamma-Glu-L-Lys-D-Ala-D-Ala) (R04573, EC 6.3.2.10). Catalysed by UDP-N-acetylmuramoyl-tripeptide--D-alanyl-D-alanine ligase: murF.
* MurAc(oyl-L-Ala-D-gamma-Glu-L-Lys-D-Ala-D-Ala)-diphospho-undecaprenol <=> Undecaprenyl-diphospho-N-acetylmuramoyl-(N-acetylglucosamine)-L-alanyl-gamma-D-glutamyl-L-lysyl-D-alanyl-D-alanine. MurAc(oyl-L-Ala-D-gamma-Glu-L-Lys-D-Ala-D-Ala)-diphospho-undecaprenol + UDP-N-acetyl-alpha-D-glucosamine <=> Undecaprenyl-diphospho-N-acetylmuramoyl-(N-acetylglucosamine)-L-alanyl-gamma-D-glutamyl-L-lysyl-D-alanyl-D-alanine + UDP (R05662, EC 2.4.1.227). Catalysed by UDP-N-acetylglucosamine--N-acetylmuramyl-(pentapeptide) pyrophosphoryl-undecaprenol N-acetylglucosamine transferase: murG.
* XTP <=> Xanthosine 5'-phosphate. XTP + H2O <=> Xanthosine 5'-phosphate + Diphosphate (R02720, EC 3.6.1.66). Catalysed by XTP/dITP diphosphohydrolase: rdgB.
* Pantetheine <=> Pantetheine 4'-phosphate. ATP + Pantetheine <=> ADP + Pantetheine 4'-phosphate (R02971, EC 2.7.1.33). Catalysed by type I pantothenate kinase: coaA.
* 2-Carboxy-2,5-dihydro-5-oxofuran-2-acetate <=> 3-Carboxy-cis,cis-muconate (R03307, EC 5.5.1.2). Catalysed by 3-carboxy-cis,cis-muconate cycloisomerase: pcaB (ACBG85_25085).
* 3-Carboxy-cis,cis-muconate <=> 3,4-Dihydroxybenzoate. 3,4-Dihydroxybenzoate + Oxygen <=> 3-Carboxy-cis,cis-muconate (R01631, EC 1.13.11.3). Catalysed by protocatechuate 3,4-dioxygenase, alpha subunit: pcaG (ACBG85_25080); protocatechuate 3,4-dioxygenase, beta subunit: pcaH (ACBG85_25075).
* 3-(2,3-Dihydroxyphenyl)propanoate <=> 2-Hydroxy-6-oxonona-2,4-diene-1,9-dioate. 3-(2,3-Dihydroxyphenyl)propanoate + Oxygen <=> 2-Hydroxy-6-oxonona-2,4-diene-1,9-dioate (R04376, EC 1.13.11.16). Catalysed by 2,3-dihydroxyphenylpropionate 1,2-dioxygenase: ACBG85_01845.
* 2-Carboxy-2,5-dihydro-5-oxofuran-2-acetate <=> 2-Oxo-2,3-dihydrofuran-5-acetate. 2-Carboxy-2,5-dihydro-5-oxofuran-2-acetate <=> 2-Oxo-2,3-dihydrofuran-5-acetate + CO2 (R03470, EC 4.1.1.44). Catalysed by 3-oxoadipate enol-lactonase / 4-carboxymuconolactone decarboxylase: pcaD.
* Carbamate <=> Carbamoyl phosphate. ATP + Carbamate <=> ADP + Carbamoyl phosphate (R01395, EC 6.3.5.5). Catalysed by carbamoyl-phosphate synthase large subunit: carB; carbamoyl-phosphate synthase small subunit: carA.
* Glutaminyl-tRNA <=> L-Glutamyl-tRNA(Gln). Glutaminyl-tRNA + L-Glutamate + Orthophosphate + ADP <=> L-Glutamyl-tRNA(Gln) + L-Glutamine + ATP + H2O (R03905, EC 6.3.5.7). Catalysed by aspartyl-tRNA(Asn)/glutamyl-tRNA(Gln) amidotransferase subunit B: gatB (ACBG85_11565); aspartyl-tRNA(Asn)/glutamyl-tRNA(Gln) amidotransferase subunit C: gatC (ACBG85_11530).
* 2-Hydroxyglutarate <=> 2-Hydroxyglutaryl-CoA. Acetyl-CoA + 2-Hydroxyglutarate <=> Acetate + 2-Hydroxyglutaryl-CoA (R04000, EC 2.8.3.12). Catalysed by glutaconate CoA-transferase, subunit B: ACBG85_10290.
* Cortolone <=> Tetrahydrocortisone. Cortolone + NAD+ <=> Tetrahydrocortisone + NADH + H+ (R04831, EC 1.1.1.53). Catalysed by 3alpha(or 20beta)-hydroxysteroid dehydrogenase: ACBG85_05820, ACBG85_23510.
* Cortol <=> Urocortisol. Cortol + NAD+ <=> Urocortisol + NADH + H+ (R04834, EC 1.1.1.53). Catalysed by 3alpha(or 20beta)-hydroxysteroid dehydrogenase: ACBG85_05820, ACBG85_23510.
* Pregnanediol <=> Pregnanolone. Pregnanediol + NAD+ <=> Pregnanolone + NADH + H+ (R04847, EC 1.1.1.53). Catalysed by 3alpha(or 20beta)-hydroxysteroid dehydrogenase: ACBG85_05820, ACBG85_23510.
* Selenohomocysteine <=> L-Selenomethionine. Selenohomocysteine + 5-Methyltetrahydropteroyltri-L-glutamate <=> L-Selenomethionine + Tetrahydropteroyltri-L-glutamate (R09365, EC 2.1.1.13, 2.1.1.14). Catalysed by 5-methyltetrahydrofolate--homocysteine methyltransferase: metH; 5-methyltetrahydropteroyltriglutamate--homocysteine methyltransferase: metE.
* Cobalt-precorrin 3 <=> Cobalt-precorrin 4. Cobalt-precorrin 3 + S-Adenosyl-L-methionine <=> Cobalt-precorrin 4 + S-Adenosyl-L-homocysteine (R05809, EC 2.1.1.131). Catalysed by precorrin-2 C20-methyltransferase / precorrin-3B C17-methyltransferase: cobJ.
* 2-Fluorobenzoate <=> 2-Fluorocyclohexadiene-cis,cis-1,2-diol-1-carboxylate. 2-Fluorobenzoate + NADH + H+ + Oxygen <=> 2-Fluorocyclohexadiene-cis,cis-1,2-diol-1-carboxylate + NAD+ (R08100, EC 1.14.12.10). Catalysed by benzoate/toluate 1,2-dioxygenase subunit alpha: benA; benzoate/toluate 1,2-dioxygenase subunit beta: benB; benzoate/toluate 1,2-dioxygenase reductase component: benC.
* 3-Fluorobenzoate <=> 5-Fluorocyclohexadiene-cis,cis-1,2-diol-1-carboxylate. 3-Fluorobenzoate + NADH + H+ + Oxygen <=> 5-Fluorocyclohexadiene-cis,cis-1,2-diol-1-carboxylate + NAD+ (R08109, EC 1.14.12.10). Catalysed by benzoate/toluate 1,2-dioxygenase subunit alpha: benA; benzoate/toluate 1,2-dioxygenase subunit beta: benB; benzoate/toluate 1,2-dioxygenase reductase component: benC.
* 4-Fluorocatechol <=> 3-Fluoro-cis,cis-muconate. 4-Fluorocatechol + Oxygen <=> 3-Fluoro-cis,cis-muconate (R08115, EC 1.13.11.1). Catalysed by catechol 1,2-dioxygenase: catA.
* 4-Fluorobenzoate <=> 4-Fluorocyclohexadiene-cis,cis-1,2-diol-1-carboxylate. 4-Fluorobenzoate + NADH + H+ + Oxygen <=> 4-Fluorocyclohexadiene-cis,cis-1,2-diol-1-carboxylate + NAD+ (R08110, EC 1.14.12.10). Catalysed by benzoate/toluate 1,2-dioxygenase subunit alpha: benA; benzoate/toluate 1,2-dioxygenase subunit beta: benB; benzoate/toluate 1,2-dioxygenase reductase component: benC.
* 1D-chiro-Inositol <=> 1-Keto-D-chiro-inositol. 1D-chiro-Inositol + NAD+ <=> 1-Keto-D-chiro-inositol + NADH + H+ (R09951, EC 1.1.1.369). Catalysed by myo-inositol 2-dehydrogenase / D-chiro-inositol 1-dehydrogenase: ACBG85_10165.
* Linamarin <=> Acetone cyanohydrin. Linamarin + H2O <=> Acetone cyanohydrin + beta-D-Glucose (R10040, EC 3.2.1.21). Catalysed by beta-glucosidase: ACBG85_17975.
* (S)-2-Aminobutanoate <=> 2-Oxobutanoate. (S)-2-Aminobutanoate + 2-Oxoglutarate <=> 2-Oxobutanoate + L-Glutamate (R10991, EC 2.6.1.42). Catalysed by branched-chain amino acid aminotransferase: ACBG85_16920.
* (S)-2-Aminobutanoate <=> gamma-L-Glutamyl-L-2-aminobutyrate. ATP + L-Glutamate + (S)-2-Aminobutanoate <=> ADP + Orthophosphate + gamma-L-Glutamyl-L-2-aminobutyrate (R10993, EC 6.3.2.2). Catalysed by glutamate---cysteine ligase: egtA.
* Daidzin <=> Daidzein. Daidzin + H2O <=> Daidzein + beta-D-Glucose (R13051, EC 3.2.1.21). Catalysed by beta-glucosidase: ACBG85_17975.

[Other genes on the map]
* atpA (ACBG85_18515): F-type H+/Na+-transporting ATPase subunit alpha [K02111; EC 7.1.2.2, 7.2.2.1]
* atpD (ACBG85_18505): F-type H+/Na+-transporting ATPase subunit beta [K02112; EC 7.1.2.2, 7.2.2.1]
* ctaD (ACBG85_06105): cytochrome c oxidase subunit I [K02274; EC 7.1.1.9]
* ctaD (ACBG85_11400): cytochrome c oxidase subunit I [K02274; EC 7.1.1.9]
* ctaD (ACBG85_21635): cytochrome c oxidase subunit I [K02274; EC 7.1.1.9]
* ctaD (ACBG85_29900): cytochrome c oxidase subunit I [K02274; EC 7.1.1.9]
* ACBG85_09680: M15 family metallopeptidase [K07260; EC 3.4.17.14]
* pks13 (ACBG85_01240): polyketide synthase 13 [K12437]
* zomB (ACBG85_01205): arabinofuranosyltransferase [K13687; EC 2.4.2.-]
* ACBG85_24130: fatty acid desaturase [K22769; EC 1.14.19.-]

Name of this pathway: Metabolic pathways - Rhodococcus sp. NyZ502
KEGG pathway rhny01100

[Modules complete in this genome]
* Cysteine biosynthesis, serine => cysteine (M00021)
* Shikimate pathway, phosphoenolpyruvate + erythrose-4P => chorismate (M00022)
* Histidine biosynthesis, PRPP => histidine (M00026)
* De novo purine biosynthesis, PRPP + glutamine => IMP (M00048)
* Adenine ribonucleotide biosynthesis, IMP => ADP,ATP (M00049)
* Ectoine biosynthesis, aspartate => ectoine (M00033)
* beta-Oxidation, acyl-CoA synthesis (M00086)
* Histidine degradation, histidine => N-formiminoglutamate => glutamate (M00045)
* NADH:quinone oxidoreductase, prokaryotes (M00144)
* Citrate cycle, second carbon oxidation, 2-oxoglutarate => oxaloacetate (M00011)
* Glyoxylate cycle (M00012)
* Gluconeogenesis, oxaloacetate => fructose-6P (M00003)
* Pentose phosphate pathway, oxidative phase, glucose-6P => ribulose-5P (M00006)
* Glycolysis (Embden-Meyerhof pathway), glucose => pyruvate (M00001)
* Pentose phosphate pathway, non-oxidative phase, fructose-6P => ribose-5P (M00007)
* Lysine biosynthesis, succinyl-DAP pathway, aspartate => lysine (M00016)
* Coenzyme A biosynthesis, pantothenate => CoA (M00120)
* Cobalamin biosynthesis, cobyrinate a,c-diamide => cobalamin (M00122)
* Biotin biosynthesis, pimeloyl-ACP/CoA => biotin (M00123)
* Assimilatory sulfate reduction, sulfate => H2S (M00176)
* Cytochrome c oxidase, prokaryotes (M00155)
* UDP-Glc biosynthesis, Glc => UDP-Glc (M00549)
* UDP-Gal biosynthesis, Gal => UDP-Gal (M00554)
* Benzoate degradation, benzoate => catechol / methylbenzoate => methylcatechol (M00551)
* Isoleucine biosynthesis, threonine => 2-oxobutanoate => isoleucine (M00570)
* F-type ATPase, prokaryotes and chloroplasts (M00157)
* Phosphate acetyltransferase-acetate kinase pathway, acetyl-CoA => acetate (M00579)
* Leucine biosynthesis, 2-oxoisovalerate => 2-oxoisocaproate (M00432)
* Fatty acid biosynthesis, elongation (M00083)
* beta-Oxidation (M00087)
* dTDP-L-Rha biosynthesis, Glc-1P => dTDP-L-Rha (M00793)
* Glycogen biosynthesis, glucose-1P => glycogen/starch (M00854)
* Lipoic acid biosynthesis, plants and bacteria, octanoyl-ACP => dihydrolipoyl-E2/H (M00881)
* Pyrimidine deoxyribonucleotide biosynthesis, UDP => dTTP (M00938)
* UDP-GlcNAc biosynthesis, prokaryotes, Fru-6P => UDP-GlcNAc (M00909)
* Pyridoxal phosphate biosynthesis, R5P + glyceraldehyde-3P + glutamine => pyridoxal-P (M00916)
* Thiamine salvage pathway, HMP/HET => TMP (M00899)
* UDP-MurNAc biosynthesis, Fru-6P => UDP-MurNAc (M00995)
* Mycolic acid biosynthesis, meromycolic acid + alpha-carboxyacyl-CoA + trehalose => TMM => TDM/mAGP/GMM (M00887)
* UDP-Galf biosynthesis, UDP-Glc => UDP-Galf (M01004)
* Meromycolic acid biosynthesis, initiation and elongation FAS II (KasA) (M00885)
* Methylcitrate cycle (M00982)
